Organism: Mus musculus
Category: Metabolite Pathway / Metabolic

## Reactions among these elements
1. Dihydroxyacetone phosphate + NADH => Glycerol 3-phosphate + NAD; catalyst: Glycerol-3-phosphate dehydrogenase [NAD(+)], cytoplasmic (Gpd1)
2. γ-Linolenoyl-CoA + Glycerol 3-phosphate => Coenzyme A + LysoPA(18:3(6Z,9Z,12Z)/0:0); catalyst: Glycerol-3-phosphate acyltransferase (Gpam)
3. LysoPA(18:3(6Z,9Z,12Z)/0:0) + Docosahexaenoyl-CoA => Coenzyme A + PA(18:3(6Z,9Z,12Z)/22:6(4Z,7Z,10Z,13Z,16Z,19Z)); catalyst: 1-Acyl-sn-glycerol-3-phosphate acyltransferase (Agpat2)
4. PA(18:3(6Z,9Z,12Z)/22:6(4Z,7Z,10Z,13Z,16Z,19Z)) + Water => DG(18:3(6Z,9Z,12Z)/22:6(4Z,7Z,10Z,13Z,16Z,19Z)/0:0) + Phosphate; catalyst: Phosphatidate phosphatase (Lpin1)
5. DG(18:3(6Z,9Z,12Z)/22:6(4Z,7Z,10Z,13Z,16Z,19Z)/0:0) + Adrenoyl-CoA => TG(18:3(6Z,9Z,12Z)/22:6(4Z,7Z,10Z,13Z,16Z,19Z)/22:4(7Z,10Z,13Z,16Z)) + Coenzyme A; catalyst: Diacylglycerol O-acyltransferase

## Proteins
Glycerol-3-phosphate dehydrogenase [NAD(+)], cytoplasmic (Gpd1, P13707); Glycerol-3-phosphate dehydrogenase [NAD(+)], cytoplasmic (Gpd1, Q5DTS5); Glycerol-3-phosphate acyltransferase; 1-acyl-sn-glycerol-3-phosphate acyltransferase

## Genes in the diagram
Gpam, Agpat1, Lpin1, Dgat1

## Metabolites
Adrenoyl-CoA; Coenzyme A; DG(18:3(6Z,9Z,12Z)/22:6(4Z,7Z,10Z,13Z,16Z,19Z)/0:0); Dihydroxyacetone phosphate; Docosahexaenoyl-CoA; Glycerol 3-phosphate; Hydrogen Ion; LysoPA(18:3(6Z,9Z,12Z)/0:0); NAD; NADH; PA(18:3(6Z,9Z,12Z)/22:6(4Z,7Z,10Z,13Z,16Z,19Z)); Phosphate; TG(18:3(6Z,9Z,12Z)/22:6(4Z,7Z,10Z,13Z,16Z,19Z)/22:4(7Z,10Z,13Z,16Z)); Water; γ-Linolenoyl-CoA

## Summary
A triglyceride (TG, triacylglycerol, TAG, or triacylglyceride) is an ester derived from glycerol and three fatty acids. Triglycerides are the main constituents of body fat in humans and other animals, as well as vegetable fat. They are also present in the blood to enable the bidirectional transference of adipose fat and blood glucose from the liver, and are a major component of human skin oils. (Wikipedia) De novo biosynthesis of triglycerides is also known as the phosphatidic acid pathway, and it is mainly associated with the liver and adipose tissue. All membrane-localized enzymes are coloured dark green in the image. First, dihydroxyacetone phosphate (or glycerone phosphate) from glycolysis is used by the cytosolic enzyme glycerol-3-phosphate dehydrogenase [NAD(+)] to synthesize sn-glycerol 3-phosphate. Second, the mitochondrial outer membrane enzyme glycerol-3-phosphate acyltransferase esterifies an acyl-group to the sn-1 position of sn-glycerol 3-phosphate to form 1-acyl-sn-glycerol 3-phosphate (lysophosphatidic acid or LPA). The next three steps are localized to the endoplasmic reticulum membrane. The enzyme 1-acyl-sn-glycerol-3-phosphate acyltransferase converts LPA into phosphatidic acid (1,2-diacyl-sn-glycerol 3-phosphate) by esterifying an acyl-group to the sn-2 position of the glycerol backbone. Next, magnesium-dependent phosphatidate phosphatase catalyzes the conversion of phosphatidic acid into diacylglycerol. Last, the enzyme diacylglycerol O-acyltransferase synthesizes triacylglycerol from diacylglycerol and a fatty acyl-CoA.

## References
PMID 3027100, PMID 3755721, PMID 3015943, PMID 1721057, PMID 16682971, PMID 16141072, PMID 9299423, PMID 14656967, PMID 15367102, PMID 11792863, PMID 11138012

Pathway: De Novo Triacylglycerol Biosynthesis TG(18:3(6Z,9Z,12Z)/22:6(4Z,7Z,10Z,13Z,16Z,19Z)/22:4(7Z,10Z,13Z,16Z)) (SMP0137846)